Phosphatidylcholine Biosynthesis PC(24:0/18:1(9Z)) (SMP0166779, PW168448)

Organism: Rattus norvegicus
Category: Metabolite Pathway / Metabolic
Propagated by homology from PW015876

Description:
Phosphatidylcholines (PC) are a class of phospholipids that incorporate a phosphocholine headgroup into a diacylglycerol backbone. They are the most abundant phospholipid in eukaryotic cell membranes and has both structural and signalling roles. In eukaryotes, there exist two phosphatidylcholine biosynthesis pathways: the Kennedy pathway and the methylation pathway. The Kennedy pathway begins with the direct phosphorylation of free choline into phosphocholine followed by conversion into CDP-choline and subsequently phosphatidylcholine. It is the major synthesis route in animals. The methylation pathway involves the 3 successive methylations of phosphatidylethanolamine to form phosphatidylcholine. The first reaction of the Kennedy pathway involves the cytosol-localized enzyme choline/ethanolamine kinase catalyzing the conversion of choline into phosphocholine. Second, choline-phosphate cytidylyltransferase, localized to the endoplasmic reticulum membrane, catalyzes the conversion of phosphocholine to CDP-choline. Last, choline/ethanolaminephosphotransferase catalyzes phosphatidylcholine biosynthesis from CDP-choline. It requires either magnesium or manganese ions as cofactors. A parallel Kennedy pathway forms phosphatidylethanolamine from ethanolamine - the only difference being a different enzyme, ethanolamine-phosphate cytidylyltransferase, catalyzing the second step. Phosphatidylethanolamine is also synthesized from phosphatidylserine in the mitochondrial membrane by phosphatidylserine decarboxylase. Phosphatidylethanolamine funnels into the methylation pathway in which phosphatidylethanolamine N-methyltransferase (PEMT) then catalyzes three sequential N-methylation steps to convert phosphatidylethanolamine to phosphatidylcholine. PEMT uses S-adenosyl-L-methionine as a methyl donor.

Proteins:
Ethanolamine-phosphate cytidylyltransferase (Pcyt2, Q6AZ30); Ethanolamine-phosphate cytidylyltransferase (Pcyt2, O88637); Phosphatidylethanolamine N-methyltransferase (Pemt, Q08388); Phosphatidylethanolamine N-methyltransferase (Pemt, Q5BK89); Choline-phosphate cytidylyltransferase; Choline/ethanolamine kinase; Choline/EthanolaminePhosphoTransferase

Genes in the diagram:
Pcyt1b, Etnk2, Selenoi, Pisd

Metabolites:
Adenosine diphosphate; Adenosine triphosphate; Carbon dioxide; CDP-Choline; CDP-ethanolamine; Choline; Cytidine monophosphate; Cytidine triphosphate; DG(24:0/18:1(9Z)/0:0); Ethanolamine; Hydrogen Ion; O-Phosphoethanolamine; PC(24:0/18:1(9Z)); PE(24:0/18:1(9Z)); PE-NMe(24:0/18:1(9Z)); PE-NMe2(24:0/18:1(9Z)); Phosphorylcholine; PS(24:0/18:1(9Z)); Pyrophosphate; S-Adenosylhomocysteine; S-Adenosylmethionine

Reactions among these elements:
1. Ethanolamine + Adenosine triphosphate => O-Phosphoethanolamine + Adenosine diphosphate + Hydrogen Ion; catalyst: Choline/ethanolamine kinase (Chka)
2. Cytidine triphosphate + O-Phosphoethanolamine => Pyrophosphate + CDP-ethanolamine; catalyst: Ethanolamine-phosphate cytidylyltransferase (Pcyt2)
3. CDP-ethanolamine + DG(24:0/18:1(9Z)/0:0) => Cytidine monophosphate + PE(24:0/18:1(9Z)); catalyst: Choline/ethanolaminephosphotransferase
4. S-Adenosylmethionine + PE(24:0/18:1(9Z)) => S-Adenosylhomocysteine + PE-NMe(24:0/18:1(9Z)); catalyst: Phosphatidylethanolamine N-methyltransferase
5. PE-NMe(24:0/18:1(9Z)) + S-Adenosylmethionine => PE-NMe2(24:0/18:1(9Z)) + S-Adenosylhomocysteine; catalyst: Phosphatidylethanolamine N-methyltransferase
6. S-Adenosylmethionine + PE-NMe2(24:0/18:1(9Z)) => S-Adenosylhomocysteine + PC(24:0/18:1(9Z)); catalyst: Phosphatidylethanolamine N-methyltransferase
7. Choline + Adenosine triphosphate => Phosphorylcholine + Adenosine diphosphate; catalyst: Choline/ethanolamine kinase (Chka)
8. Phosphorylcholine + Cytidine triphosphate + Hydrogen Ion => CDP-Choline + Pyrophosphate; catalyst: Choline-phosphate cytidylyltransferase (Pcyt1a)
9. CDP-Choline + DG(24:0/18:1(9Z)/0:0) => Cytidine monophosphate + Hydrogen Ion + PC(24:0/18:1(9Z)); catalyst: Choline/ethanolaminephosphotransferase
10. Phosphorylcholine => CDP-Choline; catalyst: Choline-phosphate cytidylyltransferase A (Pcyt2)
11. PS(24:0/18:1(9Z)) => PE(24:0/18:1(9Z)) + Carbon dioxide; catalyst: Phosphatidylserine decarboxylase

References:
PMID 10493918, PMID 15489334, PMID 22673903, PMID 15057822, PMID 15632090